Alanine, aspartate and glutamate metabolism in Hyphomicrobium nitrativorans NL23
Subsystem of KBase model GCF_000503895.1, a genome-scale metabolic model of Hyphomicrobium nitrativorans NL23. It holds 13 reactions and 21 genes.
The model file names no subsystems; reactions are grouped by the subsystem or pathway that their identifiers have in BiGG, VMH, KEGG or MetaCyc, so a group may be only a fragment of its pathway.

1. L-Aspartic acid:oxygen oxidoreductase (deaminating), EC 1.4.3.16, 1.4.3.2
   H2O + O2 + L-Aspartate -> NH3 + H2O2 + Oxaloacetate  (cytosol)
   Genes: W911_RS06480

2. L-Aspartate:2-oxoglutarate aminotransferase, EC 2.6.1.1
   2-Oxoglutarate + L-Aspartate <-> L-Glutamate + Oxaloacetate  (cytosol)
   Genes: W911_RS08505 and W911_RS11720 and W911_RS08905

3. L-glutamine:D-fructose-6-phosphate isomerase (deaminating), EC 2.6.1.16
   L-Glutamine + D-fructose-6-phosphate <-> L-Glutamate + D-Glucosamine phosphate  (cytosol)
   Genes: W911_RS09980

4. (S)-1-pyrroline-5-carboxylate:NAD+ oxidoreductase, EC 1.5.1.12
   2 H2O + NAD + 1-Pyrroline-5-carboxylate <-> NADH + L-Glutamate + H+  (cytosol)
   Genes: W911_RS14680

5. 4-Aminobutanoate:2-oxoglutarate aminotransferase, EC 2.6.1.19
   2-Oxoglutarate + GABA <-> L-Glutamate + 4-Oxobutanoate  (cytosol)
   Genes: W911_RS10100

6. L-Glutamate:ammonia ligase (ADP-forming), EC 6.3.1.2
   ATP + NH3 + L-Glutamate -> ADP + Phosphate + L-Glutamine + H+  (cytosol)
   Genes: W911_RS10890 and W911_RS09455

7. L-aspartate:L-glutamine amido-ligase (AMP-forming), EC 6.3.5.4
   H2O + ATP + L-Aspartate + L-Glutamine -> PPi + AMP + L-Glutamate + 2 H+ + L-Asparagine  (cytosol)
   Genes: W911_RS00475 and W911_RS00460 and W911_RS00410

8. L-Glutamate:NADP+ oxidoreductase (deaminating), EC 1.4.1.3, 1.4.1.4
   H2O + NADP + L-Glutamate <-> NADPH + NH3 + 2-Oxoglutarate + H+  (cytosol)
   Genes: W911_RS13030

9. L-Glutamate:NADP+ oxidoreductase (transaminating), EC 1.4.1.13
   NADP + 2 L-Glutamate <-> NADPH + 2-Oxoglutarate + L-Glutamine + H+  (cytosol)
   Genes: W911_RS10895 and W911_RS14960 and W911_RS11230 and W911_RS14965

10. L-Glutamine amidohydrolase, EC 3.5.1.2, 3.5.1.38, 6.3.5.4
   H2O + L-Glutamine -> NH3 + L-Glutamate  (cytosol)
   Genes: W911_RS13715

11. L-Alanine:NAD+ oxidoreductase (deaminating), EC 1.4.1.1
   H2O + NAD + L-Alanine <-> NADH + NH3 + Pyruvate + H+  (cytosol)
   Genes: W911_RS10060

12. L-Citrulline:L-aspartate ligase (AMP-forming), EC 6.3.4.5
   ATP + L-Aspartate + Citrulline <-> PPi + AMP + 2 H+ + L-Argininosuccinate  (cytosol)
   Genes: W911_RS01070

13. 2-(Nomega-L-arginino)succinate arginine-lyase (fumarate-forming), EC 4.3.2.1
   L-Argininosuccinate <-> L-Arginine + Fumarate  (cytosol)
   Genes: W911_RS02140